The Consensus Genome-Scale Metabolic Model of Yeast (hongzhonglu/digital_cell_course): Tyrosine metabolism
Organism: Saccharomyces cerevisiae S288C
10 reactions and 7 genes.

1. aldehyde dehydrogenase (tryptophol, NAD) (r_0186), EC 1.1.1.-, 1.1.1.1, 1.1.1.284
   H+ + indol-3-ylacetaldehyde + NADH → NAD + tryptophol  (cytoplasm)
   Genes: ADH5 [YBR145W] or SFA1 [YDL168W] or ADH1 [YOL086C]
   Evidence: PMID 12702265

2. aldehyde dehydrogenase (tryptophol, NAD) (r_0187), EC 1.1.1.1
   H+ + indol-3-ylacetaldehyde + NADH → NAD + tryptophol  (mitochondrion)
   Genes: ADH4 [YGL256W] or ADH3 [YMR083W]
   Evidence: PMID 12499363

3. formaldehyde dehydrogenase (r_0443), EC 1.1.1.-, 1.1.1.1, 1.1.1.284
   formaldehyde + glutathione + NAD → H+ + NADH + S-formylglutathione  (cytoplasm)
   Genes: SFA1 [YDL168W]

4. tyrosine transaminase (r_1063), EC 2.6.1.39, 2.6.1.57
   3-(4-hydroxyphenyl)pyruvate + L-glutamate ⇌ 2-oxoglutarate + L-tyrosine  (cytoplasm)
   Genes: ARO8 [YGL202W]
   Evidence: PMID 9491082, 9491083

5. tyrosine transaminase (r_1065), EC 2.6.1.1
   3-(4-hydroxyphenyl)pyruvate + L-glutamate → 2-oxoglutarate + L-tyrosine  (peroxisome)
   Genes: AAT2 [YLR027C]

6. acid phosphatase / phosphotransferase (r_4368)
   H2O + O(4)-phospho-L-tyrosine → L-tyrosine + phosphate  (cytoplasm)
   Note: added after the Biolog update (PR #149); rhea:30863;O(4)-phospho-L-tyrosine_P Source

7. 4-Hydroxyphenylpyruvate:oxygen oxidoreductase (hydroxylating,decarboxylating) (r_4485), EC 1.13.11.27
   3-(4-hydroxyphenyl)pyruvate + oxygen → carbon dioxide + homogentisate  (cytoplasm)
   Note: added after the Biolog update (PR #149); rhea:16189;L-tyrosine_N Source

8. Homogentisate:oxygen 1,2-oxidoreductase (decyclizing) (r_4486), EC 1.13.11.5
   oxygen + homogentisate → H+ + 4-maleylacetoacetate  (cytoplasm)
   Note: added after the Biolog update (PR #149); rhea:15449;L-tyrosine_N Source

9. 4-Maleylacetoacetate cis-trans-isomerase (r_4487), EC 5.2.1.2
   4-maleylacetoacetate → 4-fumarylacetoacetate  (cytoplasm)
   Note: added after the Biolog update (PR #149); rhea:14817;L-tyrosine_N Source

10. 4-fumarylacetoacetate fumarylhydrolase (r_4488), EC 3.7.1.2
   H2O + 4-fumarylacetoacetate → fumarate + H+ + acetoacetate  (cytoplasm)
   Note: added after the Biolog update (PR #149); rhea:10244;L-tyrosine_N Source

Genes: ADH5, SFA1, ADH1, ADH4, ADH3, ARO8, AAT2